One subsystem of AGORA2 Salmonella enterica subsp enterica serovar Montevideo str 366867, a genome-scale metabolic model of Salmonella enterica subsp enterica serovar Montevideo str 366867, version 2.01: 3 reactions and 1 gene.

reaction | equation | compartment | EC | gene rule | PMID
3-fluorocyclohexadiene-cis,cis-1,2-diol-1-carboxylate:NAD+oxidoreductase (decarboxylating) | 3-Fluorocyclohexadiene-cis,cis-1,2-diol-1-carboxylate + NAD+ → 3-Fluorocatechol + CO2 + NADH | cytosol | - | WP_000135728.1 | -
4-fluorocyclohexadiene-cis,cis-1,2-diol-1-carboxylate:NAD+oxidoreductase (decarboxylating) | 4-Fluorocyclohexadiene-cis,cis-1,2-diol-1-carboxylate + NAD+ ⇌ 4-Fluorocatechol + CO2 + NADH | cytosol | - | WP_000135728.1 | -
5-Fluorocyclohexadiene-cis,cis-1,2-diol-1-carboxylate:NAD+oxidoreductase (decarboxylating) | 5-Fluorocyclohexadiene-cis,cis-1,2-diol-1-carboxylate + NAD+ ⇌ 4-Fluorocatechol + CO2 + NADH | cytosol | - | WP_000135728.1 | -

Subsystem: Fluorobenzoate degradation